Glycine and Serine Metabolism in an organism or community that the file does not name
Subsystem of iEco1301_UTI89 (cslavenc/allofbiologyateth), a genome-scale metabolic model of an organism or community that the file does not name. It holds 14 reactions and 15 genes.

- NADP+ + D-Serine ⇌ 2-Aminomalonate semialdehyde + H+ + NADPH in the cytosol. D-serine dehydrogenase, encoded by UTI89_C1779.
- L-Serine + NADP+ ⇌ 2-Aminomalonate semialdehyde + H+ + NADPH in the cytosol. L-serine dehydrogenase, encoded by UTI89_C1779.
- ATP + (R)-Glycerate → D-Glycerate 2-phosphate + H+ + ADP in the cytosol. glycerate kinase (EC 2.7.1.31), encoded by UTI89_C3587.
- O2 + H2O + N-Methyltryptophan → Hydrogen peroxide + Formaldehyde + L-Tryptophan in the cytosol. N-methyltryptophan oxidase (EC 1.5.3.2), encoded by UTI89_C1192.
- 3-Phospho-D-glycerate + NAD+ → H+ + 3-Phosphohydroxypyruvate + NADH in the cytosol. phosphoglycerate dehydrogenase (EC 1.1.1.95), encoded by UTI89_C3332.
- L-Glutamate + 3-Phosphohydroxypyruvate → O-Phospho-L-serine + 2-Oxoglutarate in the cytosol. phosphoserine transaminase (EC 2.6.1.52), encoded by UTI89_C0985.
- O-Phospho-L-serine + H2O → Phosphate + L-Serine in the cytosol. phosphoserine phosphatase (L-serine) (EC 3.1.3.3), encoded by UTI89_P022.
- L-Serine + 5,6,7,8-Tetrahydrofolate ⇌ Glycine + 5,10-Methylenetetrahydrofolate + H2O in the cytosol. glycine hydroxymethyltransferase, reversible (EC 2.1.2.1), encoded by UTI89_C2902.
- Glycine + Acetyl-CoA ⇌ CoA + L-2-Amino-3-oxobutanoate in the cytosol. glycine C-acetyltransferase (EC 2.3.1.29), encoded by UTI89_C4201.
- L-Serine → Ammonium + Pyruvate in the cytosol. L-serine deaminase (EC 4.3.1.17), encoded by (UTI89_C3579) or (UTI89_C2031) or (UTI89_C3205) or (UTI89_C4301).
- O-Phospho-L-serine + H2O → Phosphate + L-Serine in the periplasm. phospho-L-serine phosphatase (periplasmic), encoded by UTI89_C4681.
- Sarcosine + O2 + H2O → Hydrogen peroxide + Formaldehyde + Glycine in the cytosol. sarcosine oxidase (EC 1.5.3.1), encoded by UTI89_C1192.
- D-Serine → Ammonium + Pyruvate in the cytosol. D-serine deaminase, encoded by UTI89_C2730.
- L-Threonine + NAD+ → H+ + L-2-Amino-3-oxobutanoate + NADH in the cytosol. L-threonine dehydrogenase (EC 1.1.1.103), encoded by UTI89_C4200.

Genes: UTI89_C1779, UTI89_C2902, UTI89_C4201, UTI89_C3587, UTI89_C1192, UTI89_C3332, UTI89_C0985, UTI89_P022, UTI89_C4681, UTI89_C2730, UTI89_C3579, UTI89_C2031, UTI89_C3205, UTI89_C4301, UTI89_C4200